A KEGG organism pathway
Organism: Streptococcus thermophilus ASCC 1275 (Prokaryotes > Bacteria > Bacilli > Streptococcus)
Derived from the reference map by orthology, which does not show that the pathway is active here.
Only part of this genome's gene assignments is listed here.

[Genes]
- T303_07275: isocitrate dehydrogenase [K00031; EC 1.1.1.42]
- T303_03930: mevalonate kinase [K00869; EC 2.7.1.36]
- T303_04825: superoxide dismutase, Fe-Mn family [K04564; EC 1.15.1.1]

Name of this pathway: Peroxisome - Streptococcus thermophilus ASCC 1275
KEGG pathway sthe04146
Class: Cellular Processes > Transport and catabolism
